SRR9220350.asm1 (Gibbons-Lab/2021_microbiome_course_data): Reactions with no subsystem
Organism: an organism or community that the file does not name
55 reactions and 49 genes.

- NADH + Phenylacetaldehyde <=> NAD+ + Phenylethyl alcohol in the cytosol. Aryl alcohol dehydrogenase, encoded by k141_98_16.
- Decanoyl-CoA (n-C10:0CoA) + NAD+ => Trans-Dec-2-enoyl-CoA + H+ + NADH in the cytosol. Acyl-CoA dehydrogenase (decanoyl-CoA) (EC 1.3.99.3), encoded by k141_47_62.
- Dodecanoyl-CoA (n-C12:0CoA) + NAD+ => Trans-Dodec-2-enoyl-CoA + H+ + NADH in the cytosol. Acyl-CoA dehydrogenase (dodecanoyl-CoA), encoded by k141_47_62.
- Citrate <=> Cis-Aconitate + H2O in the cytosol. Aconitase I, encoded by k141_35_22.
- Cis-Aconitate + H2O <=> Isocitrate in the cytosol. Aconitase II, encoded by k141_35_22.
- 3'-Phosphoadenylylselenate + Reduced thioredoxin => 2 H+ + Adenosine 3',5'-bisphosphate + Selenite + Oxidized thioredoxin in the cytosol. Phosphoadenylyl selenate reductase  thioredoxin, encoded by k141_146_104 or k141_170_17 or k141_44_117.
- 5-amino-1-(5-phospho-D-ribosyl)imidazole + ATP + CO2 + H2O => 5-Carboxyamino-1-(5-phospho-D-ribosyl)imidazole + ADP + 2 H+ + Phosphate in the cytosol. Phosphoribosylaminoimidazole carboxylase, encoded by k141_160_32.
- 5-Carboxyamino-1-(5-phospho-D-ribosyl)imidazole => 5-amino-1-(5-phospho-D-ribosyl)imidazole-4-carboxylate in the cytosol. Phosphoribosylaminoimidazole carboxymutase, encoded by k141_160_31.
- Chorismate + Ammonia => Anthranilate + H2O + Pyruvate in the cytosol. Anthranilate synthase (NH3), encoded by k141_45_23 and k141_49_13.
- 2 H+ + Pyruvate + Thiamine diphosphate => 2-(alpha-Hydroxyethyl)thiamine diphosphate + CO2 in the cytosol. Pyruvate acetaldehydetransferase (decarboxylating), encoded by k141_170_5 and k141_35_59 and k141_51_87.
- 2-(alpha-Hydroxyethyl)thiamine diphosphate + 2-Oxobutanoate => (S)-2-Aceto-2-hydroxybutanoate + H+ + Thiamine diphosphate in the cytosol. 2-aceto-2-hydroxybutanoate synthase, encoded by k141_170_5 and k141_35_59 and k141_51_87.
- 2-(alpha-Hydroxyethyl)thiamine diphosphate <=> Acetaldehyde + Thiamine diphosphate in the cytosol. PDC, no gene assigned.
- 0.000223 10-Formyltetrahydrofolate + 0.513689 L-Alanine + 0.000223 S-Adenosyl-L-methionine + 0.295792 L-Arginine + 0.241055 L-Asparagine + 0.241055 L-Aspartate + 54.1248 ATP + 0.005205 Calcium + 0.005205 Chloride + 0.000576 CoA + 0.0001 Co2+ + 0.133508 CTP + 0.000709 Copper + 0.09158 L-Cysteine + 0.026166 DATP + 0.027017 DCTP + 0.027017 DGTP + 0.026166 DTTP + 0.000223 FAD + 0.006715 Fe2+ + 0.007808 Iron (Fe3+) + 0.26316 L-Glutamine + 0.26316 L-Glutamate + 0.612638 Glycine + 0.215096 GTP + 48.6015 H2O + 0.094738 L-Histidine + 0.290529 L-Isoleucine + 0.195193 Potassium + 0.450531 L-Leucine + 0.343161 L-Lysine + 0.153686 L-Methionine + 0.008675 Magnesium + 0.000223 5,10-Methylenetetrahydrofolate + 0.000691 Manganese + 0.0001 Menaquinol 8 + 0.001831 NAD+ + 0.000447 NADP+ + 0.185265 L-Phenylalanine + 0.221055 L-Proline + 0.000223 Pyridoxal 5'-phosphate + 0.000223 Riboflavin C17H20N4O6 + 0.215792 L-Serine + 0.004338 Sulfate + 0.000223 5,6,7,8-Tetrahydrofolate + 0.000223 Thiamine diphosphate + 0.253687 L-Threonine + 0.056843 L-Tryptophan + 0.137896 L-Tyrosine + 0.1 Undecaprenyl-diphospho-N-acetylmuramoyl-(N-acetylglucosamine)-L-ala-D-glu-meso-2,6-diaminopimeloyl-D-ala-D-ala + 0.144104 UTP + 0.423162 L-Valine + 0.000341 Zinc => 53.95 ADP + 53.95 H+ + 53.9457 Phosphate + 0.773903 Diphosphate in the cytosol. Biomass reaction, no gene assigned.
- 2-(alpha-Hydroxyethyl)thiamine diphosphate + Pyruvate => (S)-2-Acetolactate + H+ + Thiamine diphosphate in the cytosol. Acetolactate synthase, encoded by k141_170_5 and k141_35_59 and k141_51_87.
- 2 H+ + NADH + Ammonia + Pyruvate => L-Alanine + H2O + NAD+ in the cytosol. L-alanine dehydrogenase, encoded by k141_99_59.
- L-Asparagine + H2O => L-Aspartate + H+ + Ammonia in the cytosol. L-asparaginase, encoded by k141_100_24.
- L-Aspartate + H2O + O2 => Hydrogen peroxide + H+ + Ammonia + Oxaloacetate in the cytosol. L-aspartate oxidase (deaminating; oxaloacetate), encoded by k141_146_95.
- 2 Hydrogen peroxide => 2 H2O + O2 in the periplasm. Catalase  periplasm, encoded by k141_130_61.
- ATP + CO2 + Ammonia => ADP + Carbamoyl phosphate + H+ in the cytosol. Carbamate kinase, encoded by k141_143_11.
- ATP + Ammonia + UTP => ADP + CTP + H+ + Phosphate in the cytosol. CTP synthase (NH3), encoded by k141_230_2.
- Cyanate + 2 H+ + Bicarbonate => 2 CO2 + Ammonia in the cytosol. Cyanate aminohydrolase, no gene assigned.
- Dihydromonapterin + H+ + NADH => NAD+ + Tetrahydromonapterin in the cytosol. Dihydromonapterin reductase, encoded by k141_160_5.
- 2 5 Diamino 6 hydroxy 4 5 phosphoribosylamino pyrimidine + H2O => 5-Amino-6-(5'-phosphoribosylamino)uracil + Ammonia in the cytosol. Diaminohydroxyphosphoribosylaminopyrimidine deaminase, encoded by k141_44_40.
- N2-Formyl-N1-(5-phospho-D-ribosyl)glycinamide + 2 H+ + 5,6,7,8-Tetrahydrofolate => N1-(5-Phospho-D-ribosyl)glycinamide + H2O + 5,10-Methenyltetrahydrofolate in the cytosol. FGFT, encoded by k141_146_19 or k141_88_113.
- Flavodoxin (oxidized) - obsolete + H+ + NADPH => Flavodoxin (reduced) - obsolete + NADP+ in the cytosol. Flavodoxin reductase (NADPH) (EC 1.19.1.1), encoded by (k141_143_32 and k141_147_44) or (k141_147_44 and k141_190_94).
- H+ + Bicarbonate <=> Carbonic acid in the cytosol. Carboxylic acid dissociation, spontaneous (no gene).
- L-Histidinol + NAD+ => 2 H+ + L-Histidinal + NADH in the cytosol. Histidinol dehydrogenase, encoded by k141_233_19.
- H2O + L-Histidinal + NAD+ => H+ + L-Histidine + NADH in the cytosol. Histidinal dehydrogenase, encoded by k141_233_19.
- H2O + 4 Porphobilinogen => 4 H+ + Hydroxymethylbilane + 4 Ammonia in the cytosol. Hydroxymethylbilane synthase, encoded by k141_170_38.
- H+ + L-Malate => CO2 + L-Lactate in the cytosol. Malolactic enzyme, encoded by k141_98_15.
- 2-C-methyl-D-erythritol 2,4-cyclodiphosphate + 2 Reduced ferredoxin + H+ => 2 Oxidized ferredoxin + 1-hydroxy-2-methyl-2-(E)-butenyl 4-diphosphate + H2O in the cytosol. 2C-methyl-D-erythritol 2,4 cyclodiphosphate dehydratase (FRDX), encoded by k141_146_35.
- Hydrogen peroxide + H+ + NADH => 2 H2O + NAD+ in the cytosol. NADH peroxidase (EC 1.11.1.1), encoded by k141_102_76 or (k141_190_25 and k141_190_26).
- H+ + NADH + O2 => Hydrogen peroxide + NAD+ in the cytosol. NADH oxidase (EC 1.6.3.1, 1.6.3.3), encoded by k141_102_76 or k141_126_1 or k141_190_26.
- H2O + Phosphonate => Hydrogen + Phosphate in the periplasm. Phosphonate hydrogenase (periplasm), encoded by k141_44_11.
- Farnesyl diphosphate + 4 Isopentenyl diphosphate => All-trans-Heptaprenyl diphosphate + 4 Diphosphate in the cytosol. Prenyl transferase, encoded by k141_53_30.
- L-Threonine => 2-Oxobutanoate + H+ + Ammonia in the cytosol. L-threonine deaminase, encoded by k141_170_9.
- GTP + Thymidine => DTMP + GDP + H+ in the cytosol. Thymidine kinase GTPThymidine, encoded by k141_13_24.
- C'-(3-Indolyl)-glycerol 3-phosphate => Glyceraldehyde 3-phosphate + Indole in the cytosol. Tryptophan synthase, encoded by k141_49_10 and k141_49_9.
- Indole + L-Serine <=> H2O + L-Tryptophan in the cytosol. Tryptophan synthase, encoded by k141_49_10 and k141_49_9.
- Indolepyruvate + L-Phenylalanine <=> Phenylpyruvate + L-Tryptophan in the cytosol. Aromatic amino acid aminotransferase phenylalanine, encoded by k141_190_20.
- 4-Methyl-2-oxopentanoate + L-Phenylalanine <=> L-Leucine + Phenylpyruvate in the cytosol. Aromatic amino acid aminotransferase phenylalanine, encoded by k141_190_20.
- 4-Methyl-2-oxopentanoate + L-Tryptophan <=> Indolepyruvate + L-Leucine in the cytosol. Aromatic amino acid aminotransferase tryptophan, encoded by k141_190_20.
- (S)-3-Methyl-2-oxopentanoate + L-Tryptophan <=> L-Isoleucine + Indolepyruvate in the cytosol. Aromatic amino acid aminotransferase tryptophan, encoded by k141_190_20.
- (S)-3-Methyl-2-oxopentanoate + L-Phenylalanine <=> L-Isoleucine + Phenylpyruvate in the cytosol. Aromatic amino acid aminotransferase phenylalanine, encoded by k141_190_20.
- (S)-3-Methyl-2-oxopentanoate + L-Tyrosine <=> 3-(4-Hydroxyphenyl)pyruvate + L-Isoleucine in the cytosol. Aromatic amino acid aminotransferase tyrosine, encoded by k141_190_20.
- 4-Methyl-2-oxopentanoate + L-Tyrosine <=> 3-(4-Hydroxyphenyl)pyruvate + L-Leucine in the cytosol. Aromatic amino acid aminotransferase tyrosine, encoded by k141_190_20.
- Phenylpyruvate + L-Tyrosine <=> 3-(4-Hydroxyphenyl)pyruvate + L-Phenylalanine in the cytosol. Aromatic amino acid aminotransferase tyrosine, encoded by k141_190_20.
- Indolepyruvate + L-Tyrosine <=> 3-(4-Hydroxyphenyl)pyruvate + L-Tryptophan in the cytosol. Aromatic amino acid aminotransferase tyrosine, encoded by k141_190_20.
- 3'-Phosphoadenylylselenate + Glutaredoxin (reduced) => Glutaredoxin (oxidized) + 2 H+ + Adenosine 3',5'-bisphosphate + Selenite in the cytosol. Phosphoadenylyl selenate reductase  glutaredoxin, encoded by k141_202_17.
- Glutaredoxin (oxidized) + 2 Reduced glutathione => Glutaredoxin (reduced) + Oxidized glutathione in the cytosol. Glutaredoxin reductase (EC 1.8.4.2), encoded by k141_13_176 or k141_202_17 or k141_42_13 or k141_71_59.
- ATP + L-Glutamate + Ammonia => ADP + L-Glutamine + Phosphate in the cytosol. Glutamine synthetase, encoded by k141_147_100.
- L-Glutamine + H2O => L-Glutamate + H+ + Ammonia in the cytosol. Glutaminase, encoded by k141_99_15.
- ATP + L-Glutamate + TRNA (Glu) => AMP + L-Glutamyl-tRNA(Glu) + Diphosphate in the cytosol. Glutamyl tRNA synthetase, encoded by k141_90_1.
- Glyoxylate + 2 H+ + NADH + Ammonia => Glycine + H2O + NAD+ in the cytosol. Glycine oxidoreductase (NADH), encoded by k141_99_59.
- Glycine + H2O + O2 => Glyoxylate + Hydrogen peroxide + H+ + Ammonia in the cytosol. Glycine oxidase, encoded by k141_218_18.